One subsystem of KBase model GCF_000018325.1, a genome-scale metabolic model of Alkaliphilus oremlandii OhILAs: 4 reactions and 6 genes.
The model file names no subsystems; reactions are grouped by the subsystem or pathway that their identifiers have in BiGG, VMH, KEGG or MetaCyc, so a group may be only a fragment of its pathway.

1. D-erythrose 4-phosphate:NAD+ oxidoreductase, EC 1.2.1.72
   H2O + NAD + D-Erythrose4-phosphate => NADH + 2 H+ + 4-Phosphoerythronate  (cytosol)
   Genes: CLOS_RS05000 and CLOS_RS03725 and CLOS_RS03160
   KEGG R01825

2. NAD-dependent threonine 4-phosphate dehydrogenase, EC 1.1.1.262
   NAD + 4-(Phosphonooxy)-threonine <=> NADH + H+ + 2-Amino-3-oxo-4-phosphonooxybutyrate  (cytosol)
   Genes: CLOS_RS13440
   KEGG R05681

3. O-Phospho-4-hydroxy-L-threonine phospho-lyase (adding water), EC 4.2.3.1
   H2O + 4-(Phosphonooxy)-threonine => Phosphate + 4-Hydroxy-L-threonine  (cytosol)
   Genes: CLOS_RS14845 and CLOS_RS10180
   KEGG R05086

4. Pyridoxal 5-phosphate synthase
   L-Glutamine + Glyceraldehyde3-phosphate + D-Ribulose5-phosphate => 3 H2O + Phosphate + Pyridoxal phosphate + L-Glutamate + H+  (cytosol)

Subsystem: Vitamin B6 metabolism